C_acetobutylicum (DriesClose/Validation-PaRMMoSaHN): tetrahydrofolate biosynthesis
Organism: an organism or community that the file does not name
10 reactions and 6 genes.

- ATP + L-Glutamate + 10-Formyltetrahydrofolate -> Phosphate + H+ + ADP + 10-Formyl-THF-L-glutamate in the cytosol. 10-Formyltetrahydrofolate:L-glutamate ligase (ADP-forming) (EC 6.3.2.12), encoded by BCPNCO_12275.
- ABEE + 6-hydroxymethyl dihydropterin -> H2O + Dihydropteroate in the cytosol. 2-amino-4-hydroxy-6-hydroxymethyl-7,8-dihydropteridine:4-aminobenzoate 2-amino-4-hydroxydihydropteridine-6-methenyltransferase (EC 2.5.1.15), encoded by BCPNCO_14960.
- ATP + L-Glutamate + Dihydropteroate -> Phosphate + H+ + ADP + Dihydrofolate in the cytosol. 7,8-dihydropteroate:L-glutamate ligase (ADP-forming) (EC 6.3.2.12), encoded by BCPNCO_12275.
- NAD + Tetrahydrofolate <-> H+ + NADH + Dihydrofolate in the cytosol. 5,6,7,8-Tetrahydrofolate:NAD+ oxidoreductase (EC 1.5.1.3, 1.5.1.4), encoded by BCPNCO_02905 or BCPNCO_03100 or BCPNCO_07075 or BCPNCO_17505.
- NADP + Tetrahydrofolate <-> H+ + NADPH + Dihydrofolate in the cytosol. 5,6,7,8-Tetrahydrofolate:NADP+ oxidoreductase (EC 1.5.1.3, 1.5.1.4), encoded by BCPNCO_02905 or BCPNCO_03100 or BCPNCO_07075 or BCPNCO_17505.
- NAD + Dihydrofolate <-> H+ + NADH + Folate in the cytosol. Dihydrofolate:NAD+ oxidoreductase (EC 1.5.1.3, 1.5.1.4), encoded by BCPNCO_02905 or BCPNCO_03100 or BCPNCO_07075 or BCPNCO_17505.
- H+ + NADPH + Folate -> NADP + Dihydrofolate in the cytosol. Dihydrofolate:NADP+ oxidoreductase (EC 1.5.1.3, 1.5.1.4), encoded by BCPNCO_02905 or BCPNCO_03100 or BCPNCO_07075 or BCPNCO_17505.
- 2 H+ + 2 NADPH + Folate -> 2 NADP + Tetrahydrofolate in the cytosol. 5,6,7,8-tetrahydrofolate:NADP+ oxidoreductase (EC 1.5.1.3, 1.5.1.4), encoded by BCPNCO_02905 or BCPNCO_03100 or BCPNCO_07075 or BCPNCO_17505.
- 2 H+ + 2 NADH + Folate -> 2 NAD + Tetrahydrofolate in the cytosol. 5,6,7,8-Tetrahydrofolate:NAD+ oxidoreductase (EC 1.5.1.3, 1.5.1.4), encoded by BCPNCO_02905 or BCPNCO_03100 or BCPNCO_07075 or BCPNCO_17505.
- ABEE + 2-Amino-4-hydroxy-6-hydroxymethyl-7-8-dihydropteridinediphosphate -> PPi + H+ + Dihydropteroate in the cytosol. 2-amino-4-hydroxy-6-hydroxymethyl-7,8-dihydropteridine-diphosphate:4-aminobenzoate 2-amino-4-hydroxydihydropteridine-6-methenyltransferase (EC 2.5.1.15), encoded by BCPNCO_14960.